One subsystem of Model Exported from COBRA Toolbox (emilpaulitz/PCM), a genome-scale metabolic model of an organism or community that the file does not name: 7 reactions and 5 genes.

1. protoheme,NADPH---hemoprotein reductase:oxygen oxidoreductase (alpha-methene-oxidizing, hydroxylating), EC 1.14.14.18
   3 O2, oxygen + Heme + 5 H+, proton + 3 [Reduced NADPH---hemoprotein reductase] + 28.605 prot_Q9LQC0 -> 3 H2O, water + CO + Biliverdin + 3 [Oxidized NADPH---hemoprotein reductase] + Fe2+  (chloroplast)
   Genes: At1g58300
   Note: Imported from aragem model, gpr from Uniprot

2. (3Z)-phytochromobilin:ferredoxin oxidoreductase, EC 1.3.7.4
   4 H+, proton + 2 Reduced ferredoxin + Biliverdin + 0.639659 prot_Q9SR43 -> 2 Oxidized ferredoxin + (3Z)-Phytochromobilin  (chloroplast)
   Genes: At3g09150
   Note: Evidence and GPR from Uniprot or BRENDA

3. protoheme,NADPH---hemoprotein reductase:oxygen oxidoreductase (alpha-methene-oxidizing, hydroxylating), EC 1.14.14.18
   3 O2, oxygen + Heme + 5 H+, proton + 3 [Reduced NADPH---hemoprotein reductase] + 28.1545 prot_Q9C9L4 -> 3 H2O, water + CO + Biliverdin + 3 [Oxidized NADPH---hemoprotein reductase] + Fe2+  (chloroplast)
   Genes: At1g69720
   Note: Imported from aragem model, gpr from Uniprot

4. protoheme,NADPH---hemoprotein reductase:oxygen oxidoreductase (alpha-methene-oxidizing, hydroxylating), EC 1.14.14.18
   3 O2, oxygen + Heme + 5 H+, proton + 3 [Reduced NADPH---hemoprotein reductase] + 28.3776 prot_O48782 -> 3 H2O, water + CO + Biliverdin + 3 [Oxidized NADPH---hemoprotein reductase] + Fe2+  (chloroplast)
   Genes: At2g26670
   Note: Imported from aragem model, gpr from Uniprot

5. coproporphyrinogen-III:S-adenosyl-L-methionine oxidoreductase(decarboxylating), EC 1.3.98.3
   Coproporphyrinogen_III + 2 S-Adenosylmethionine + 0.447201 prot_standard -> 2 L-Methionine + Protoporphyrinogen_IX + 2 5'-Deoxyadenosine + 2 CO2, carbon dioxide  (chloroplast)
   Note: Evidence and GPR from Uniprot or BRENDA

6. pheophorbide-a,ferredoxin:oxygen oxidoreductase (biladiene-forming), EC 1.14.15.17
   O2, oxygen + 2 H+, proton + 2 Reduced ferredoxin + Pheophorbide a + 1.58349 prot_Q9FYC2 -> 2 Oxidized ferredoxin + Red chlorophyll catabolite  (chloroplast)
   Genes: At3g44880
   Note: Imported from aragem model, gpr from Uniprot

7. protoheme,reduced ferredoxin:oxygen oxidoreductase (alpha-methene-oxidizing, hydroxylating), EC 1.14.15.20
   3 O2, oxygen + Heme + 8 H+, proton + 6 Reduced ferredoxin + 0.447201 prot_standard -> 3 H2O, water + 6 Oxidized ferredoxin + CO + Biliverdin + Fe2+  (chloroplast)
   Note: Imported from aragem model, gpr from Uniprot

Genes: At1g58300, At1g69720, At2g26670, At3g09150, At3g44880

Subsystem: Porphyrin metabolism